iMT1026 (desmondlun/MOST): Quinone Biosynthesis
Organism: an organism or community that the file does not name
17 reactions.

1. 3-(4-hydroxyphenyl-)lactate formation (34HPLFM), EC 1.1.1.222, 1.1.1.237
   H+ + NADH + 3-(4-Hydroxyphenyl)pyruvate -> NAD+ + 3-(4-Hydroxyphenyl)lactate  (mitochondria)

2. 4-hydroxycinnamate formation (T4HCINNMFM), EC 4.2.1.-
   3-(4-Hydroxyphenyl)lactate -> H2O + trans-4-Hydroxycinnamate  (mitochondria)

3. p-coumaroyl-CoA formation (COUCOAFm), EC 6.2.1.12
   ATP + CoA + trans-4-Hydroxycinnamate -> Diphosphate + AMP + p-coumaroyl-CoA  (mitochondria)

4. 4-hydroxybenzoyl-CoA formation (4HBZCOAFm)
   H2O + NAD+ + CoA + p-coumaroyl-CoA -> H+ + NADH + Acetyl-CoA + 4-hydroxybenzoyl-CoA  (mitochondria)

5. 4-hydroxybenzoate formation (4HBZFm), EC 3.1.2.23
   H2O + 4-hydroxybenzoyl-CoA -> H+ + CoA + 4-Hydroxybenzoate  (mitochondria)

6. Hydroxybenzoate octaprenyltransferase, mitochondrial (HBZOPT6m), EC 2.5.1.39
   4-Hydroxybenzoate + all-trans-Hexaprenyl diphosphate -> Diphosphate + 3-Hexaprenyl-4-hydroxybenzoate  (mitochondria)

7. 3-Hexaprenyl-4,5-dihydroxybenzoate hydroxylase, mitochondrial (3OPHB5Hm)
   0.5 Oxygen + 3-Hexaprenyl-4-hydroxybenzoate -> 3-Hexaprenyl-4,5-dihydroxybenzoate  (mitochondria)

8. S-adenosyl-L-methionine:3-hexaprenyl-4,5-dihydroxylate O-methyltransferase, mitochondrial (3DH5HPBMTm), EC 2.1.1.114
   S-Adenosyl-L-methionine + 3-Hexaprenyl-4,5-dihydroxybenzoate -> H+ + S-Adenosyl-L-homocysteine + 3-Hexaprenyl-4-hydroxy-5-methoxybenzoate  (mitochondria)

9. 3-Hexaprenyl-4-hydroxy-5-methoxybenzoate decarboxylase, mitochondrial (3HPH5MBDCm), EC 4.1.1
   3-Hexaprenyl-4-hydroxy-5-methoxybenzoate -> CO2 + 2-Hexaprenyl-6-methoxyphenol  (mitochondria)

10. 2-Hexaprenyl-6-methoxyphenol monooxygenase, mitochondrial (2HP6MPMOm)
   Oxygen + 2-Hexaprenyl-6-methoxyphenol -> H2O + 2-Hexaprenyl-6-methoxy-1,4-benzoquinone  (mitochondria)

11. 2-hexaprenyl-6-methoxy-1,4-benzoquinone methyltransferase, mitochondrial (2HPMBQMTm)
   S-Adenosyl-L-methionine + 2-Hexaprenyl-6-methoxy-1,4-benzoquinone -> H+ + S-Adenosyl-L-homocysteine + 2-Hexaprenyl-3-methyl-6-methoxy-1,4-benzoquinone  (mitochondria)

12. 2-hexaprenyl-3-methyl-6-methoxy-1,4-benzoquinone monooxygenase, mitochondrial (2HPMMBQMOm)
   H+ + Oxygen + 2 NADPH + 2-Hexaprenyl-3-methyl-6-methoxy-1,4-benzoquinone -> H2O + 2 NADP + 3-demethylubiquinol-6  (mitochondria)

13. 2-hexaprenyl-3-methyl-5-hydroxy-6-methoxy-1,4-benzoquinone methyltransferase, mitochondrial (2HMHMBQMTm)
   S-Adenosyl-L-methionine + 3-demethylubiquinol-6 -> Ubiquinol-6 + S-Adenosyl-L-homocysteine  (mitochondria)

14. Quinolinate Synthase (Eukaryotic) (QUILSYN)
   2-Amino-3-carboxymuconate semialdehyde -> H2O + H+ + Quinolinate  (cytosol)

15. trans-pentaprenyltranstransferase, mitochondrial (PPTTm), EC 2.5.1.-
   Isopentenyl diphosphate + All trans Pentaprenyl diphosphate -> Diphosphate + all-trans-Hexaprenyl diphosphate  (mitochondria)

16. geranylgeranyltranstransferase (GGTT), EC 2.5.1.81
   Isopentenyl diphosphate + Geranylgeranyl diphosphate -> Diphosphate + All trans Pentaprenyl diphosphate  (cytosol)

17. Chorismate pyruvate lyase (CHRPL), EC 4.1.3.40
   chorismate -> Pyruvate + 4-Hydroxybenzoate  (cytosol)